# Pentose and glucuronate interconversions - Streptococcus agalactiae NGBS572
KEGG pathway sagg00040
Organism: Streptococcus agalactiae NGBS572 (Prokaryotes > Bacteria > Bacilli > Streptococcus)
Derived from the reference map by orthology, which does not show that the pathway is active here.
Class: Metabolism > Carbohydrate metabolism

[Reactions]
- beta-D-Glucuronoside => D-Glucuronate. H2O + beta-D-Glucuronoside <=> D-Glucuronate + Alcohol (R01478, EC 3.2.1.31). Catalysed by beta-glucuronidase: EN73_03935.
- D-Glucose 1-phosphate => UDP-glucose. UTP + D-Glucose 1-phosphate <=> Diphosphate + UDP-glucose (R00289, EC 2.7.7.9). Catalysed by UTP--glucose-1-phosphate uridylyltransferase: EN73_02325.
- D-Glucuronate <=> D-Fructuronate (R01482, EC 5.3.1.12). Catalysed by glucuronate isomerase: EN73_03950.
- D-Mannonate <=> 2-Dehydro-3-deoxy-D-gluconate. D-Mannonate <=> 2-Dehydro-3-deoxy-D-gluconate + H2O (R05606, EC 4.2.1.8). Catalysed by mannonate dehydratase: EN73_03955.
- D-Galacturonate <=> D-Tagaturonate (R01983, EC 5.3.1.12). Catalysed by glucuronate isomerase: EN73_03950.
- 3-Dehydro-L-gulonate => 3-Dehydro-L-gulonate 6-phosphate. 3-Dehydro-L-gulonate + ATP <=> 3-Dehydro-L-gulonate 6-phosphate + ADP (R07127, EC 2.7.1.53). Catalysed by L-xylulokinase: EN73_08835.
- 3-Dehydro-L-gulonate 6-phosphate => L-Xylulose 5-phosphate. 3-Dehydro-L-gulonate 6-phosphate + H+ <=> L-Xylulose 5-phosphate + CO2 (R07125, EC 4.1.1.85). Catalysed by 3-dehydro-L-gulonate-6-phosphate decarboxylase: ulaD (EN73_08880).
- L-Xylulose <=> L-Xylulose 5-phosphate. ATP + L-Xylulose <=> ADP + L-Xylulose 5-phosphate (R01901, EC 2.7.1.53). Catalysed by L-xylulokinase: EN73_08835.
- L-Xylulose 1-phosphate <=> Glycerone phosphate + Glycolaldehyde (R01785, EC 4.1.2.19). Catalysed by rhamnulose-1-phosphate aldolase: EN73_02570.
- D-Ribulose 5-phosphate <=> D-Xylulose 5-phosphate (R01529, EC 5.1.3.1). Catalysed by ribulose-phosphate 3-epimerase: EN73_08705.
- L-Ribulose 5-phosphate <=> L-Xylulose 5-phosphate (R03244, EC 5.1.3.22). Catalysed by L-ribulose-5-phosphate 3-epimerase: EN73_08875.
- L-Ribulose 5-phosphate <=> D-Xylulose 5-phosphate (R05850, EC 5.1.3.4). Catalysed by L-ribulose-5-phosphate 4-epimerase: araD (EN73_08870).
